One subsystem of Vibrio_vulnificus_YJ016_SEED_model (yw595/SEED), a genome-scale metabolic model of Vibrio vulnificus YJ016: 3 reactions and 4 genes.

reaction | equation | compartment | EC | gene rule | PMID
(S)-3-Hydroxybutanoyl-CoA:NAD+ oxidoreductase | NAD + (S)-3-Hydroxybutyryl-CoA <-> NADH + H+ + Acetoacetyl-CoA | cytosol | 1.1.1.35 | (peg.2508 and peg.4366) or (peg.4366 and peg.98) | -
(R)-3-Hydroxybutanoyl-CoA:NADP+ oxidoreductase | NADP + (R)-3-Hydroxybutanoyl-CoA <-> NADPH + H+ + Acetoacetyl-CoA | cytosol | 1.1.1.36 | peg.4538 | -
(S)-3-Hydroxybutanoyl-CoA 3-epimerase | (S)-3-Hydroxybutyryl-CoA <-> (R)-3-Hydroxybutanoyl-CoA | cytosol | 5.1.2.3 | (peg.2508) or (peg.98) | -

Subsystem: Acetyl-CoA fermentation to Butyrate